One subsystem of Model Exported from COBRA Toolbox (emilpaulitz/PCM), a genome-scale metabolic model of an organism or community that the file does not name: 4 reactions and 2 genes.

1. ATP:dTDP phosphotransferase, EC 2.7.4.6
   Adenosine 5-triphosphate + H+, proton + dTDP ⇌ Adenosine 5-diphosphate + dTTP  (chloroplast)
   Genes: Lj4g3v1389120.1 or Lj4g3v3003910.1

2. dUTP nucleotidohydrolase, EC 3.6.1.23
   H2O, water + H+, proton + dUTP → Diphosphate, Pyrophosphate + dUMP  (chloroplast)
   Genes: unknown gene
   Note: Evidence and GPR from Uniprot or BRENDA

3. UTP:formate 2'-oxidoreductase, EC 1.1.98.6
   Formate + Uridine triphosphate + H+, proton → H2O, water + CO2, carbon dioxide + dUTP  (chloroplast)
   Note: Evidence and GPR from Uniprot or BRENDA

4. dCTP aminohydrolase, EC 3.5.4.13
   H2O, water + dCTP → Ammonia + 3 H+, proton + dUTP  (chloroplast)
   Note: Evidence and GPR from Uniprot or BRENDA

Subsystem: MetaCyc:pyrimidine deoxyribonucleotides de novo biosynthesis II